Glycerolipid metabolism in Ligilactobacillus agilis
Subsystem of Lactobacillus agilis strain UMNLA6 (Tjmoutinho/Lactobacillus), a genome-scale metabolic model of Ligilactobacillus agilis. It holds 4 reactions and 7 genes.
The model file names no subsystems; reactions are grouped by the subsystem or pathway that their identifiers have in BiGG, VMH, KEGG or MetaCyc, so a group may be only a fragment of its pathway.

1. glycerol:NAD+ 2-oxidoreductase (rxn00762_c), EC 1.1.1.6
   NAD + Glycerol <-> NADH + H+ + Glycerone  (cytosol)
   Genes: 1601_._7_._peg_._782 or 1601_._7_._peg_._782

2. ATP:glycerol 3-phosphotransferase (rxn00615_c), EC 2.7.1.30
   ATP + Glycerol <-> ADP + H+ + Glycerol-3-phosphate  (cytosol)
   Genes: 1601_._7_._peg_._497 or 1601_._7_._peg_._502

3. Glycerol:NAD+ oxidoreductase (rxn00763_c), EC 1.1.1.-, 1.1.1.1, 1.1.1.21
   NAD + Glycerol <-> NADH + H+ + D-Glyceraldehyde  (cytosol)
   Genes: 1601_._7_._peg_._1336 or 1601_._7_._peg_._1425 or 1601_._7_._peg_._192

4. Digalactosyl-diacylglycerol galactohydrolase (rxn11609_c), EC 3.2.1.22
   H2O + DGDG <-> Galactose + MGDG  (cytosol)
   Genes: 1601_._7_._peg_._1874